blankName (JBiaggi/GECKO): N-Glycan biosynthesis
Organism: Yarrowia lipolytica CLIB122
10 reactions and 10 genes.

- beta-D-mannosyldiacetylchitobiosyldiphosphodolichol [Golgi] + GDP-alpha-D-mannose [Golgi] + 1.81845 prot_Q6CHQ0 [cytoplasm] => alpha-D-mannosyl-beta-D-mannosyldiacetylchitobiosyldiphosphodolichol_C38H68N2O27P2(C5H8)n [Golgi] + GDP [Golgi] + H+_p+1 [Golgi]. alpha 1,2-mannosyltransferase, encoded by YALI0A06589g.
- beta-D-mannosyldiacetylchitobiosyldiphosphodolichol [Golgi] + GDP-alpha-D-mannose [Golgi] + 0.174016 prot_Q6CG17 [cytoplasm] => alpha-D-mannosyl-beta-D-mannosyldiacetylchitobiosyldiphosphodolichol_C38H68N2O27P2(C5H8)n [Golgi] + GDP [Golgi] + H+_p+1 [Golgi]. alpha 1,2-mannosyltransferase, encoded by YALI0B01672g.
- beta-D-mannosyldiacetylchitobiosyldiphosphodolichol [Golgi] + GDP-alpha-D-mannose [Golgi] + 12.4342 prot_Q6C7C7 [cytoplasm] => alpha-D-mannosyl-beta-D-mannosyldiacetylchitobiosyldiphosphodolichol_C38H68N2O27P2(C5H8)n [Golgi] + GDP [Golgi] + H+_p+1 [Golgi]. alpha 1,2-mannosyltransferase, encoded by YALI0E01892g.
- beta-D-mannosyldiacetylchitobiosyldiphosphodolichol [Golgi] + GDP-alpha-D-mannose [Golgi] + 5.74658 prot_Q6C0C8 [cytoplasm] => alpha-D-mannosyl-beta-D-mannosyldiacetylchitobiosyldiphosphodolichol_C38H68N2O27P2(C5H8)n [Golgi] + GDP [Golgi] + H+_p+1 [Golgi]. alpha 1,2-mannosyltransferase, encoded by YALI0F25817g.
- GDP-alpha-D-mannose + N,N'-diacetylchitobiosyldiphosphodolichol + 5.82277 prot_Q6C3K2 => GDP + beta-D-mannosyldiacetylchitobiosyldiphosphodolichol in the cytoplasm. beta-1,4 mannosyltransferase, encoded by YALI0E34133g.
- CTP + dolichol + 15.8818 prot_Q6C5D6 => H+_p+1 + CDP + dolichyl phosphate_C20H37O4P(C5H8)n in the cytoplasm. dolichol kinase, encoded by YALI0E18942g.
- GDP-alpha-D-mannose [cytoplasm] + dolichyl phosphate_C20H37O4P(C5H8)n [cytoplasm] + 0.0947579 prot_Q6CA34 [cytoplasm] => GDP [cytoplasm] + dolichyl D-mannosyl phosphate_C26H47O9P(C5H8)n [endoplasmic reticulum]. dolichyl-phosphate D-mannosyltransferase, encoded by YALI0D06281g.
- dolichyl D-mannosyl phosphate_C26H47O9P(C5H8)n [endoplasmic reticulum] + 1.69557 prot_Q6CAY4 [cytoplasm] => H+_p+1 [endoplasmic reticulum] + dolichyl phosphate_C20H37O4P(C5H8)n [endoplasmic reticulum] + mannan [endoplasmic reticulum]. dolichyl-phosphate-mannose--protein mannosyltransferase, encoded by YALI0C23364g.
- dolichyl D-mannosyl phosphate_C26H47O9P(C5H8)n [endoplasmic reticulum] + 1.7007 prot_Q6C6V5 [cytoplasm] => H+_p+1 [endoplasmic reticulum] + dolichyl phosphate_C20H37O4P(C5H8)n [endoplasmic reticulum] + mannan [endoplasmic reticulum]. dolichyl-phosphate-mannose--protein mannosyltransferase, encoded by YALI0E05929g.
- dolichyl D-mannosyl phosphate_C26H47O9P(C5H8)n [endoplasmic reticulum] + 1.86326 prot_Q6C5U6 [cytoplasm] => H+_p+1 [endoplasmic reticulum] + dolichyl phosphate_C20H37O4P(C5H8)n [endoplasmic reticulum] + mannan [endoplasmic reticulum]. dolichyl-phosphate-mannose--protein mannosyltransferase, encoded by YALI0E15081g.

Genes: YALI0A06589g, YALI0B01672g, YALI0E01892g, YALI0F25817g, YALI0E34133g, YALI0E18942g, YALI0D06281g, YALI0C23364g, YALI0E05929g, YALI0E15081g